Glycosphingolipid biosynthesis-globo series in Homo sapiens
Subsystem of blankName (saracardoso/Metabolic_Models), a genome-scale metabolic model of Homo sapiens. It holds 10 reactions and 13 genes.

reaction | equation | compartment | EC | gene rule | PMID
MAR00806 | globotriaosylceramide + UDP-N-acetyl-D-galactosamine => globoside + H+ + UDP | lysosome | 2.4.1.79 | B3GALNT1 | - Closed in the default model.
MAR00801 | LacCer pool + UDP-galactose => globotriaosylceramide + H+ + UDP | cytosol | 2.4.1.228 | A4GALT | - Closed in the default model.
MAR00803 | globotriaosylceramide + H2O => galactose + LacCer pool | cytosol | 3.2.1.22 | GLA | -
MAR00805 | globotriaosylceramide + UDP-N-acetyl-D-galactosamine => globoside + H+ + UDP | cytosol | 2.4.1.79 | B3GALNT1 | - Closed in the default model.
MAR00807 | globoside + H2O => globotriaosylceramide + N-acetylgalactosamine | cytosol | 3.2.1.52 | HEXB or HEXD or HEXA | -
MAR00809 | globoside + UDP-galactose => galactosylgloboside + H+ + UDP | cytosol | 2.4.1.- | B3GALT5 | - Closed in the default model.
MAR00812 | CMP-N-acetylneuraminate + galactosylgloboside => CMP + monosialylgalactosylgloboside | cytosol | 2.4.99.4 | ST3GAL1 or ST3GAL4 or ST3GAL2 | - Closed in the default model.
MAR00814 | monosialylgalactosylgloboside + UDP-N-acetyl-D-galactosamine => H+ + UDP + V3(NeuAc)2-Gb5Cer | cytosol | 2.4.99.8 | ST8SIA1 | - Closed in the default model.
MAR00810 | globoside + UDP-N-acetyl-D-galactosamine => H+ + IV3GalNAca-Gb4Cer + UDP | cytosol | 2.4.1.88 | GBGT1 | - Closed in the default model.
MAR00811 | H2O + IV3GalNAca-Gb4Cer => globoside + N-acetylgalactosamine | cytosol | 3.2.1.49 | NAGA | - Closed in the default model.